MGYG000316747.gff (ParkinsonLab/ChickenGIT_modeling): L-aspartate degradation II (aerobic)
Organism: an organism or community that the file does not name
3 reactions and 1 gene.

reaction | equation | compartment | EC | gene rule | PMID
L-Glutamate:ammonia ligase (ADP-forming) | ATP + L-Glutamate + NH3 => H+ + ADP + Phosphate + L-Glutamine | cytosol | 6.3.1.2 | MGYG000316747_51_2142_76 | -
glutamine synthetase, putative | ATP + NH3 + Undecaprenyl-diphospho-N-acetylmuramoyl-(N-acetylglucosamine)-L-alanyl-D-glutamyl-L-lysyl-D-alanyl-D-alanine => H+ + ADP + Phosphate + Undecaprenyl-diphospho-N-acetylmuramoyl-(N-acetylglucosamine)-L-alanyl-D-glutaminyl-L-lysyl-D-alanyl-D-alanine | cytosol | 6.3.1.2 | MGYG000316747_51_2142_76 | -
glutamine synthetase, putative | ATP + NH3 + Undecaprenyl-diphospho-N-acetylmuramoyl--N-acetylglucosamine-L-ala-D-glu-meso-2-6-diaminopimeloyl-D-ala-D-ala => H+ + ADP + Phosphate + Undecaprenyl-diphospho-N-acetylmuramoyl-(N-acetylglucosamine)-L-alanyl-D-glutaminyl-meso-2,6-diaminopimeloyl-D-alanyl-D-alanine | cytosol | 6.3.1.2 | MGYG000316747_51_2142_76 | -